One subsystem of SRR9274662.asm1 (Gibbons-Lab/2021_microbiome_course_data), a genome-scale metabolic model of an organism or community that the file does not name: 10 reactions and 11 genes.
The model file names no subsystems; reactions are grouped by the subsystem or pathway that their identifiers have in BiGG, VMH, KEGG or MetaCyc, so a group may be only a fragment of its pathway.

- Acetaldehyde + Acetyl-CoA + H+ + NADH <=> S-acetoin + CoA + NAD+ in the cytosol. AAAN, encoded by k141_35_33.
- (R)-3-Hydroxybutanoate + NAD+ <=> Acetoacetate + H+ + NADH in the cytosol. 3-HYDROXYBUTYRATE-DEHYDROGENASE-RXN (EC 1.1.1.30), encoded by k141_106_64. Rhea 20521, 20522; KEGG R01361; MetaNetX MNXR96232.
- R R 2 3 Butanediol + NAD+ <=> R Acetoin + H+ + NADH in the cytosol. R R  butanediol dehydrogenase (EC 1.1.1.4), encoded by k141_105_279. MetaNetX MNXR96327.
- R Acetoin + NAD+ => Diacetyl + H+ + NADH in the cytosol. Acetoin dehydrogenase (EC 1.1.1.303), encoded by k141_23_20. Rhea 22900, 22901; KEGG R02855; MetaNetX MNXR95419.
- Diacetyl + NADH + H+ => R Acetoin + NAD+ in the cytosol. ACTD_1, encoded by k141_52_27.
- Diacetyl + NADH + H+ => S-acetoin + NAD+ in the cytosol. SAOR, encoded by k141_52_27.
- ATP + Butyrate (n-C4:0) <=> ADP + Butanoyl phosphate in the cytosol. Butyrate kinase (EC 2.7.2.7), encoded by k141_82_89. MetaNetX MNXR96349.
- Butanoyl-CoA + Phosphate <=> Butanoyl phosphate + CoA in the cytosol. Phosphate butyryltransferase (EC 2.3.1.19), encoded by k141_34_112 or k141_82_90. Rhea 20892, 20893; KEGG R01174; MetaNetX MNXR102390.
- CO2 + H2O <=> H+ + Bicarbonate in the cytosol. HCO3 equilibration reaction (EC 4.2.1.1), encoded by k141_35_22 or k141_79_30 (can also be spontaneous). Rhea 10748, 10749; KEGG R00132, R10092; MetaNetX MNXR100482.
- Crotonoyl-CoA + H+ + NADPH => Butanoyl-CoA + NADP+ in the cytosol. T2ECR, encoded by k141_23_174.

Genes: k141_35_33, k141_23_20, k141_52_27, k141_106_64, k141_105_279, k141_82_89, k141_35_22, k141_79_30, k141_34_112, k141_82_90, k141_23_174

Subsystem: Butanoate metabolism